One subsystem of GCA_900200035.1 (dienerlab/2026_strain_course), a genome-scale metabolic model of an organism or community that the file does not name: 13 reactions and 7 genes.

1. Adenosine:phosphate alpha-D-ribosyltransferase, EC 2.4.2.1
   Phosphate + Adenosine ⇌ Adenine + Ribose 1-phosphate  (cytosol)
   Genes: FZTC01000012_1_2 or FZTC01000014_1_130 or FZTC01000022_1_281
   KEGG R01561; MetaNetX MNXR103343

2. Deoxyadenosine:orthophosphate ribosyltransferase, EC 2.4.2.1
   Phosphate + Deoxyadenosine ⇌ Adenine + deoxyribose-1-phosphate  (cytosol)
   Genes: FZTC01000012_1_2 or FZTC01000014_1_130 or FZTC01000022_1_281
   KEGG R02557; MetaNetX MNXR103344

3. Deoxyguanosine:orthophosphate ribosyltransferase, EC 2.4.2.2, 2.4.2.4
   Phosphate + Deoxyguanosine ⇌ Guanine + deoxyribose-1-phosphate  (cytosol)
   Genes: FZTC01000012_1_2 or FZTC01000014_1_128 or FZTC01000014_1_130 or FZTC01000022_1_281
   KEGG R01969; MetaNetX MNXR103346

4. GMP:diphosphate 5-phospho-alpha-D-ribosyltransferase, EC 2.4.2.7
   PRPP + Guanine → PPi + H+ + GMP  (cytosol)
   Genes: FZTC01000014_1_284 or FZTC01000015_1_27 or FZTC01000015_1_284
   KEGG R01229; MetaNetX MNXR100409

5. guanosine:phosphate alpha-D-ribosyltransferase, EC 2.4.2.1
   Phosphate + Guanosine ⇌ Ribose 1-phosphate + Guanine  (cytosol)
   Genes: FZTC01000012_1_2 or FZTC01000014_1_130 or FZTC01000022_1_281
   KEGG R02147; MetaNetX MNXR103345

6. inosine:phosphate alpha-D-ribosyltransferase, EC 2.4.2.1
   Phosphate + Inosine ⇌ Ribose 1-phosphate + HYXN  (cytosol)
   Genes: FZTC01000012_1_2 or FZTC01000014_1_130 or FZTC01000022_1_281
   KEGG R01863; MetaNetX MNXR103347

7. Deoxyinosine:orthophosphate ribosyltransferase, EC 2.4.2.2, 2.4.2.4
   Phosphate + Deoxyinosine ⇌ HYXN + deoxyribose-1-phosphate  (cytosol)
   Genes: FZTC01000012_1_2 or FZTC01000014_1_128 or FZTC01000014_1_130 or FZTC01000022_1_281
   KEGG R02748; MetaNetX MNXR103348

8. deoxyuridine:orthophosphate 2-deoxy-D-ribosyltransferase, EC 2.4.2.2, 2.4.2.4
   Phosphate + Deoxyuridine ⇌ Uracil + deoxyribose-1-phosphate  (cytosol)
   Genes: FZTC01000012_1_2 or FZTC01000014_1_128 or FZTC01000014_1_130 or FZTC01000022_1_281
   KEGG R02484; MetaNetX MNXR97818

9. purine-nucleoside:phosphate ribosyltransferase, EC 2.4.2.1
   Phosphate + Nebularine ⇌ Ribose 1-phosphate + Purine  (cytosol)
   Genes: FZTC01000012_1_2 or FZTC01000014_1_130 or FZTC01000022_1_281
   KEGG R08368; MetaNetX MNXR103350

10. N-Ribosylnicotinamide:orthophosphate ribosyltransferase, EC 2.4.2.1
   Phosphate + N-Ribosylnicotinamide → H+ + Ribose 1-phosphate + Nicotinamide  (cytosol)
   Genes: FZTC01000012_1_2 or FZTC01000014_1_130 or FZTC01000022_1_281
   KEGG R02294; MetaNetX MNXR103048

11. Nicotinate D-ribonucleoside:orthophosphate ribosyltransferase, EC 2.4.2.1
   Phosphate + Nicotinate D-ribonucleoside → H+ + Ribose 1-phosphate + Niacin  (cytosol)
   Genes: FZTC01000012_1_2 or FZTC01000014_1_130 or FZTC01000022_1_281
   KEGG R02295; MetaNetX MNXR102011

12. Xanthosine:orthophosphate ribosyltransferase, EC 2.4.2.1
   Phosphate + Xanthosine → Ribose 1-phosphate + XAN  (cytosol)
   Genes: FZTC01000012_1_2 or FZTC01000014_1_130 or FZTC01000022_1_281
   KEGG R02297; MetaNetX MNXR103349

13. XMP:pyrophosphate phosphoribosyltransferase, EC 2.4.2.8
   PRPP + XAN → PPi + H+ + XMP  (cytosol)
   Genes: FZTC01000014_1_284 or FZTC01000015_1_27
   KEGG R02142; MetaNetX MNXR105243

Genes: FZTC01000014_1_284, FZTC01000015_1_27, FZTC01000015_1_284, FZTC01000012_1_2, FZTC01000014_1_130, FZTC01000022_1_281, FZTC01000014_1_128

Subsystem: xanthine and xanthosine salvage